One subsystem of KBase model GCF_000165465.1, a genome-scale metabolic model of Halanaerobium praevalens DSM 2228: 5 reactions and 6 genes.
The model file names no subsystems; reactions are grouped by the subsystem or pathway that their identifiers have in BiGG, VMH, KEGG or MetaCyc, so a group may be only a fragment of its pathway.

reaction | equation | compartment | EC | gene rule | PMID
Butanoyl-CoA:acetate CoA-transferase | Acetate + Butyryl-CoA ⇌ Acetyl-CoA + Butyrate | cytosol | 2.8.3.8 | HPRAE_RS00615 | -
ATP:butanoate 1-phosphotransferase | ATP + Butyrate ⇌ ADP + Butanoylphosphate | cytosol | 2.7.2.7 | HPRAE_RS06915 | -
butanoyl-CoA:phosphate butanoyltransferase | Phosphate + Butyryl-CoA ⇌ CoA + Butanoylphosphate | cytosol | 2.3.1.19 | HPRAE_RS06925 | -
rxn02527 | NADH + H+ + Butanal ⇌ NAD + n-Butanol | cytosol | 1.1.1.- | HPRAE_RS10475 and HPRAE_RS02060 | -
Acetoacetate:CoA ligase (AMP-forming) | ATP + CoA + Acetoacetate → PPi + AMP + H+ + Acetoacetyl-CoA | cytosol | 6.2.1.16 | HPRAE_RS07365 | -

Genes: HPRAE_RS00615, HPRAE_RS10475, HPRAE_RS02060, HPRAE_RS07365, HPRAE_RS06925, HPRAE_RS06915

Subsystem: Butanoate metabolism